phaeogem Ectocarpus sp3 FEMALE: L-serine biosynthesis I
Organism: Ectocarpus
3 reactions and 4 genes.

reaction | equation | compartment | EC | gene rule | PMID
PGLYCDEHYDROG-RXN: 3-Phospho-D-glycerate:NAD+ 2-oxidoreductase | 3-phospho-D-glycerate + NAD+ ⇌ H+ + 3-phosphooxypyruvate + NADH | cytosol | - | (Ecto_sp3_F_contig6837_14920_1) or (Ecto_sp3_F_contig7383_15520_1) or (Ecto_sp3_F_contig7864_16018_1) | -
PSERTRANSAM-RXN: 3-Phosphoserine:2-oxoglutarate aminotransferase | O-phospho-L-serine + 2-oxoglutarate ⇌ L-glutamate + 3-phosphooxypyruvate | cytosol | - | (Ecto_sp3_F_contig7383_15520_1) or (Ecto_sp3_F_contig8989_17156_1) | -
RXN0-5114: L-O-Phosphoserine phosphohydrolase | O-phospho-L-serine + H2O → L-serine + phosphate | cytosol | - | Ecto_sp3_F_contig8989_17156_1 | -

Genes: Ecto_sp3_F_contig6837_14920_1, Ecto_sp3_F_contig7383_15520_1, Ecto_sp3_F_contig7864_16018_1, Ecto_sp3_F_contig8989_17156_1